AGORA2 Escherichia coli EC1737: Pentose phosphate pathway
Organism: Escherichia coli EC1737
27 reactions and 36 genes.

1. 5-dehydro-D-gluconate reductase (5DGLCNR), EC 1.1.1.69
   5-Dehydro-D-gluconate + H+ + NADPH <=> D-gluconate + NADP+  (cytosol)

2. gluconokinase (GNK), EC 2.7.1.12
   ATP + D-gluconate => 6-Phospho-D-gluconate + ADP + H+  (cytosol)
   Genes: (WP_000108330.1 or BD82_RS21745) or (WP_000108330.1 or BD82_RS21745)

3. 6-phosphogluconate dehydratase (EDD), EC 4.2.1.12
   6-Phospho-D-gluconate => 2-Dehydro-3-deoxy-D-gluconate 6-phosphate + H2O  (cytosol)
   Genes: 1005539.3.2331_2.peg

4. 2-dehydro-3-deoxy-phosphogluconate aldolase (EDA), EC 4.1.2.14
   2-Dehydro-3-deoxy-D-gluconate 6-phosphate => Glyceraldehyde 3-phosphate + Pyruvate  (cytosol)

5. 2-Deoxy-D-ribose-5-phosphate acetaldehyde-lyase (DRPAr), EC 4.1.2.4
   2-deoxy-D-ribose 5-phosphate(2-) <=> Acetaldehyde + Glyceraldehyde 3-phosphate  (cytosol)
   Genes: BD82_RS27560

6. Transaldolase (TALA), EC 2.2.1.2
   Glyceraldehyde 3-phosphate + Sedoheptulose 7-phosphate <=> D-Erythrose 4-phosphate + D-Fructose 6-phosphate  (cytosol)
   Genes: 1005539.3.3136_41.peg or 1005539.3.5280_41.peg

7. Sedoheptulose 1,7-bisphosphate D-glyceraldehyde-3-phosphate-lyase (FBA3), EC 4.1.2.13
   Sedoheptulose 1,7-bisphosphate <=> Dihydroxyacetone phosphate + D-Erythrose 4-phosphate  (cytosol)
   Genes: (BD82_RS30230 or BD82_RS19190) or BD82_RS14455 or WP_000440775.1

8. Transketolase (TKT2), EC 2.2.1.1
   D-Erythrose 4-phosphate + D-xylulose 5-phosphate(2-) <=> D-Fructose 6-phosphate + Glyceraldehyde 3-phosphate  (cytosol)
   Genes: 1005539.3.3137_42.peg or 1005539.3.3634_42.peg

9. D-xylulose-5-phosphate:thiamin diphosphate glycolaldehydetransferase (TDPGAT)
   H+ + Thiamine diphosphate + D-xylulose 5-phosphate(2-) <=> alpha,beta-Dihydroxyethyl-ThDP + Glyceraldehyde 3-phosphate  (cytosol)
   Genes: WP_000006821.1

10. Transketolase (TKT1), EC 2.2.1.1
   alpha-D-Ribose 5-phosphate + D-xylulose 5-phosphate(2-) <=> Glyceraldehyde 3-phosphate + Sedoheptulose 7-phosphate  (cytosol)
   Genes: 1005539.3.3137_42.peg or 1005539.3.3634_42.peg

11. ATPSedoheptulose 7-phosphate 1-phosphotransferase (PFK_3), EC 2.7.1.11
   ATP + Sedoheptulose 7-phosphate => ADP + H+ + Sedoheptulose 1,7-bisphosphate  (cytosol)
   Genes: BD82_RS24850

12. Phosphogluconate Dehydrogenase (GND), EC 1.1.1.351, 1.1.1.44
   6-Phospho-D-gluconate + NADP+ => CO2 + NADPH + D-ribulose 5-phosphate(2-)  (cytosol)
   Genes: 1005539.3.2585_18.peg

13. Ribulose 5-Phosphate 3-Epimerase (RPE), EC 5.1.3.1
   D-ribulose 5-phosphate(2-) <=> D-xylulose 5-phosphate(2-)  (cytosol)
   Genes: BD82_RS21465 or WP_000816280.1

14. Ribose-5-Phosphate Isomerase (RPI), EC 5.3.1.6
   alpha-D-Ribose 5-phosphate <=> D-ribulose 5-phosphate(2-)  (cytosol)

15. Deoxyribokinase (DRBK), EC 2.7.1.15
   ATP + 2-deoxy-D-ribose => 2-deoxy-D-ribose 5-phosphate(2-) + ADP + H+  (cytosol)
   Genes: BD82_RS24020 or WP_000621641.1 or WP_001300603.1

16. 2-Deoxy-D-Ribose 1-Phosphate 1, 5-Phosphomutase Ec:5.4.2.7 (r0570)
   2-Deoxy-D-ribose 1-phosphate <=> 2-deoxy-D-ribose 5-phosphate(2-)  (cytosol)
   Genes: (WP_000816471.1 or BD82_RS27570) or BD82_RS26195

17. glucose 6-phosphate dehydrogenase (G6PDH2)
   D-Glucose 6-phosphate + NADP+ => 6-phospho-D-glucono-1,5-lactone + H+ + NADPH  (cytosol)
   Genes: BD82_RS12580 or WP_000301737.1

18. 6-Phosphogluconolactonase (PGL), EC 3.1.1.31
   6-phospho-D-glucono-1,5-lactone + H2O => 6-Phospho-D-gluconate + H+  (cytosol)
   Genes: 1005539.3.806_32.peg

19. Glucose dehydrogenase (ubiquinone-8 as acceptor), periplasmatic (GLCDepp)
   D-glucose [periplasm] + H2O [periplasm] + Ubiquinone-8 [cytosol] => D-gluconate [periplasm] + H+ [periplasm] + Ubiquinol-8 [cytosol]

20. ATP:Sedoheptulose 1-Phosphotransferase (HMR_9800), EC 2.7.1.3
   Sedoheptulose + ATP <=> Sedoheptulose 1-phosphate + ADP + H+  (cytosol)
   Genes: BD82_RS25180

21. L-idonate 5-dehydrogenase (IDOND), EC 1.1.1.264
   5-Dehydro-D-gluconate + H+ + NADH <=> L-Idonate + NAD+  (cytosol)

22. Phosphopentomutase (PPM), EC 5.4.2.-, 5.4.2.2, 5.4.2.7
   alpha-D-Ribose 1-phosphate <=> alpha-D-Ribose 5-phosphate  (cytosol)
   Genes: (WP_000816471.1 or BD82_RS27570) or (WP_000775783.1 or BD82_RS09695) or BD82_RS26195

23. Phosphoribosylpyrophosphate Synthetase (PRPPS), EC 2.7.6.1
   ATP + alpha-D-Ribose 5-phosphate <=> AMP + H+ + 5-Phospho-alpha-D-ribose 1-diphosphate  (cytosol)
   Genes: WP_001298109.1 or BD82_RS08510

24. Ribokinase (RBK), EC 2.7.1.15
   ATP + D-ribose => ADP + H+ + alpha-D-Ribose 5-phosphate  (cytosol)
   Genes: BD82_RS24020 or WP_001300603.1 or WP_000621641.1

25. D-Ribulokinase (RBK_D), EC 2.7.1.47
   ATP + D-ribulose => ADP + H+ + D-ribulose 5-phosphate(2-)  (cytosol)
   Genes: (WP_000951872.1 or BD82_RS00390) or (BD82_RS14490 or WP_001195634.1)

26. L-ribulokinase (L-ribulose) (RBK_L1), EC 2.7.1.16
   ATP + L-Ribulose => ADP + H+ + L-Ribulose 5-phosphate  (cytosol)
   Genes: BD82_RS00390 or WP_000951872.1

27. Xylulokinase (XYLK), EC 2.7.1.17
   ATP + D-xylulose => ADP + H+ + D-xylulose 5-phosphate(2-)  (cytosol)
   Genes: BD82_RS22620

Genes: BD82_RS24020, WP_000621641.1, WP_001300603.1, BD82_RS27560, 1005539.3.2331_2.peg, BD82_RS30230, BD82_RS19190, BD82_RS14455, WP_000440775.1, BD82_RS12580, WP_000301737.1, 1005539.3.2585_18.peg, WP_000108330.1, BD82_RS21745, BD82_RS25180, BD82_RS24850, 1005539.3.806_32.peg, WP_000816471.1, BD82_RS27570, WP_000775783.1, BD82_RS09695, BD82_RS26195, WP_001298109.1, BD82_RS08510, WP_000951872.1, BD82_RS00390, BD82_RS14490, WP_001195634.1, BD82_RS21465, WP_000816280.1, 1005539.3.3136_41.peg, 1005539.3.5280_41.peg, WP_000006821.1, 1005539.3.3137_42.peg, 1005539.3.3634_42.peg, BD82_RS22620